FNEB6-bin-4_model_KBase_model (celawson87/reverseEcology): Phenylalanine metabolism
Organism: an organism or community that the file does not name
5 reactions and 6 genes.
The model file names no subsystems; reactions are grouped by the subsystem or pathway that their identifiers have in BiGG, VMH, KEGG or MetaCyc, so a group may be only a fragment of its pathway.

1. 2-phenylacetamide amidohydrolase (rxn01843_c0), EC 3.5.1.4
   H2O + H+ + 2-Phenylacetamide <=> NH3 + PACT  (cytosol_0)
   Genes: FNEB6-bin-4.genome.CDS.4458

2. L phenylalanine carboxy lyase phenylethylamine forming (rxn00497_c0), EC 4.1.1.28, 4.1.1.53
   L-Phenylalanine + H+ => CO2 + Phenethylamine  (cytosol_0)
   Genes: FNEB6-bin-4.genome.CDS.3862

3. (S)-3-hydroxyacyl-CoA:NAD+ oxidoreductase (rxn04750_c0), EC 1.1.1.157, 1.1.1.35
   NAD + 4 H+ + (3S)-3-Hydroxyadipyl-CoA <=> NADH + 3-Oxoadipyl-CoA  (cytosol_0)
   Genes: ((FNEB6-bin-4.genome.CDS.3966)) or ((FNEB6-bin-4.genome.CDS.3966))

4. L phenylalanine ammonia lyase trans cinnamate forming (rxn00495_c0), EC 4.3.1.24, 4.3.1.25, 4.3.1.5
   L-Phenylalanine <=> NH3 + (E)-Cinnamate  (cytosol_0)
   Genes: FNEB6-bin-4.genome.CDS.4321

5. L-Phenylalanine:2-oxoglutarate aminotransferase (rxn00493_c0), EC 2.6.1.1, 2.6.1.5, 2.6.1.57
   2-Oxoglutarate + L-Phenylalanine <=> L-Glutamate + Phenylpyruvate  (cytosol_0)
   Genes: (FNEB6-bin-4.genome.CDS.3835) and (FNEB6-bin-4.genome.CDS.2927)